Gut microbiome atlas model msp_0598: Polyketide sugar unit biosynthesis
Organism: Prevotella sp. CAG:1092 (metagenomic species pangenome msp_0598)
3 reactions.
The model file names no subsystems; reactions are grouped by the subsystem or pathway that their identifiers have in BiGG, VMH, KEGG or MetaCyc, so a group may be only a fragment of its pathway.

- 2-Oxoglutarate + dTDP-4-amino-4,6-dideoxy-D-glucose -> L-Glutamate + dTDP-4-oxo-6-deoxy-D-glucose in the cytosol. dTDP-4-amino-4,6-dideoxy-D-glucose:2-oxoglutarate aminotransferase (EC 2.6.1.33), no gene assigned.
- 2-Oxoglutarate + dTDP-3-amino-3,6-dideoxy-D-glucose -> L-Glutamate + dTDP-3-oxo-6-deoxy-D-glucose in the cytosol. rxn04285 (EC 2.6.1.89), no gene assigned.
- 2-Oxoglutarate + dTDP-3-amino-3,4,6-trideoxy-D-glucose -> L-Glutamate + dTDP-3-oxo-4,6-dideoxy-D-glucose in the cytosol. rxn04288 (EC 2.6.1.-), no gene assigned.